Fatty acid metabolism - Salmonella enterica subsp. enterica serovar Bovismorbificans
KEGG pathway senb01212
Organism: Salmonella enterica subsp. enterica serovar Bovismorbificans (Prokaryotes > Bacteria > Enterobacteria > Salmonella)
Derived from the reference map by orthology, which does not show that the pathway is active here.
Class: Pathway map

Fatty acid biosynthesis, elongation (module M00083, complete in this genome):
1) Acetyl-[acyl-carrier protein] + Malonyl-[acyl-carrier protein] => Acetoacetyl-[acp]. Acetyl-[acyl-carrier protein] + Malonyl-[acyl-carrier protein] <=> Acetoacetyl-[acp] + CO2 + Acyl-carrier protein (R04355, EC 2.3.1.179, 2.3.1.41). Catalysed by 3-oxoacyl-[acyl-carrier-protein] synthase I: BN855_24640; 3-oxoacyl-[acyl-carrier-protein] synthase II: fabF (BN855_11570).
2) Acetoacetyl-[acp] => (3R)-3-Hydroxybutanoyl-[acyl-carrier protein]. (3R)-3-Hydroxybutanoyl-[acyl-carrier protein] + NADP+ <=> Acetoacetyl-[acp] + NADPH + H+ (R04533, EC 1.1.1.100). Catalysed by 3-oxoacyl-[acyl-carrier protein] reductase: fabG (BN855_11550).
3) (3R)-3-Hydroxybutanoyl-[acyl-carrier protein] => But-2-enoyl-[acyl-carrier protein]. (3R)-3-Hydroxybutanoyl-[acyl-carrier protein] <=> But-2-enoyl-[acyl-carrier protein] + H2O (R04428, EC 4.2.1.59). Catalysed by 3-hydroxyacyl-[acyl-carrier protein] dehydratase / trans-2-decenoyl-[acyl-carrier protein] isomerase: fabA (BN855_10220); 3-hydroxyacyl-[acyl-carrier-protein] dehydratase: fabZ (BN855_2430).
4) But-2-enoyl-[acyl-carrier protein] => Butyryl-[acp]. Butyryl-[acp] + NAD+ <=> But-2-enoyl-[acyl-carrier protein] + NADH + H+ (R04429, EC 1.3.1.9). Catalysed by enoyl-[acyl-carrier protein] reductase I: fabI (BN855_17510). Alternatively: Butyryl-[acp] + NADP+ <=> But-2-enoyl-[acyl-carrier protein] + NADPH + H+ (R04430, EC 1.3.1.10). Catalysed by enoyl-[acyl-carrier protein] reductase I: fabI.
5) Butyryl-[acp] + Malonyl-[acyl-carrier protein] => 3-Oxohexanoyl-[acp]. Butyryl-[acp] + Malonyl-[acyl-carrier protein] <=> 3-Oxohexanoyl-[acp] + CO2 + Acyl-carrier protein (R04952, EC 2.3.1.179, 2.3.1.41). Catalysed by 3-oxoacyl-[acyl-carrier-protein] synthase I: BN855_24640; 3-oxoacyl-[acyl-carrier-protein] synthase II: fabF.
6) 3-Oxohexanoyl-[acp] => (3R)-3-Hydroxyhexanoyl-[acyl-carrier protein]. (3R)-3-Hydroxyhexanoyl-[acyl-carrier protein] + NADP+ <=> 3-Oxohexanoyl-[acp] + NADPH + H+ (R04953, EC 1.1.1.100). Catalysed by 3-oxoacyl-[acyl-carrier protein] reductase: fabG.
7) (3R)-3-Hydroxyhexanoyl-[acyl-carrier protein] => trans-Hex-2-enoyl-[acp]. (3R)-3-Hydroxyhexanoyl-[acyl-carrier protein] <=> trans-Hex-2-enoyl-[acp] + H2O (R04954, EC 4.2.1.59). Catalysed by 3-hydroxyacyl-[acyl-carrier protein] dehydratase / trans-2-decenoyl-[acyl-carrier protein] isomerase: fabA; 3-hydroxyacyl-[acyl-carrier-protein] dehydratase: fabZ.
8) trans-Hex-2-enoyl-[acp] => Hexanoyl-[acp]. Hexanoyl-[acp] + NAD+ <=> trans-Hex-2-enoyl-[acp] + NADH + H+ (R04955, EC 1.3.1.9). Catalysed by enoyl-[acyl-carrier protein] reductase I: fabI. Alternatively: Hexanoyl-[acp] + NADP+ <=> trans-Hex-2-enoyl-[acp] + NADPH + H+ (R04956, EC 1.3.1.10). Catalysed by enoyl-[acyl-carrier protein] reductase I: fabI.
9) Hexanoyl-[acp] + Malonyl-[acyl-carrier protein] => 3-Oxooctanoyl-[acp]. Hexanoyl-[acp] + Malonyl-[acyl-carrier protein] <=> 3-Oxooctanoyl-[acp] + CO2 + Acyl-carrier protein (R04957, EC 2.3.1.179, 2.3.1.41). Catalysed by 3-oxoacyl-[acyl-carrier-protein] synthase I: BN855_24640; 3-oxoacyl-[acyl-carrier-protein] synthase II: fabF.
10) 3-Oxooctanoyl-[acp] => (3R)-3-Hydroxyoctanoyl-[acyl-carrier protein]. (3R)-3-Hydroxyoctanoyl-[acyl-carrier protein] + NADP+ <=> 3-Oxooctanoyl-[acp] + NADPH + H+ (R04536, EC 1.1.1.100). Catalysed by 3-oxoacyl-[acyl-carrier protein] reductase: fabG.
11) (3R)-3-Hydroxyoctanoyl-[acyl-carrier protein] => trans-Oct-2-enoyl-[acp]. (3R)-3-Hydroxyoctanoyl-[acyl-carrier protein] <=> trans-Oct-2-enoyl-[acp] + H2O (R04537, EC 4.2.1.59). Catalysed by 3-hydroxyacyl-[acyl-carrier protein] dehydratase / trans-2-decenoyl-[acyl-carrier protein] isomerase: fabA; 3-hydroxyacyl-[acyl-carrier-protein] dehydratase: fabZ.
12) trans-Oct-2-enoyl-[acp] => Octanoyl-[acp]. Octanoyl-[acp] + NAD+ <=> trans-Oct-2-enoyl-[acp] + NADH + H+ (R04958, EC 1.3.1.9). Catalysed by enoyl-[acyl-carrier protein] reductase I: fabI. Alternatively: Octanoyl-[acp] + NADP+ <=> trans-Oct-2-enoyl-[acp] + NADPH + H+ (R04959, EC 1.3.1.10). Catalysed by enoyl-[acyl-carrier protein] reductase I: fabI.
13) Octanoyl-[acp] + Malonyl-[acyl-carrier protein] => 3-Oxodecanoyl-[acp]. Octanoyl-[acp] + Malonyl-[acyl-carrier protein] <=> 3-Oxodecanoyl-[acp] + CO2 + Acyl-carrier protein (R04960, EC 2.3.1.179, 2.3.1.41). Catalysed by 3-oxoacyl-[acyl-carrier-protein] synthase I: BN855_24640; 3-oxoacyl-[acyl-carrier-protein] synthase II: fabF.
14) 3-Oxodecanoyl-[acp] => (3R)-3-Hydroxydecanoyl-[acyl-carrier protein]. (3R)-3-Hydroxydecanoyl-[acyl-carrier protein] + NADP+ <=> 3-Oxodecanoyl-[acp] + NADPH (R04534, EC 1.1.1.100). Catalysed by 3-oxoacyl-[acyl-carrier protein] reductase: fabG.
15) (3R)-3-Hydroxydecanoyl-[acyl-carrier protein] => trans-Dec-2-enoyl-[acp]. (3R)-3-Hydroxydecanoyl-[acyl-carrier protein] <=> trans-Dec-2-enoyl-[acp] + H2O (R04535, EC 4.2.1.59). Catalysed by 3-hydroxyacyl-[acyl-carrier protein] dehydratase / trans-2-decenoyl-[acyl-carrier protein] isomerase: fabA; 3-hydroxyacyl-[acyl-carrier-protein] dehydratase: fabZ.
16) trans-Dec-2-enoyl-[acp] => Decanoyl-[acp]. Decanoyl-[acp] + NAD+ <=> trans-Dec-2-enoyl-[acp] + NADH + H+ (R04961, EC 1.3.1.9). Catalysed by enoyl-[acyl-carrier protein] reductase I: fabI. Alternatively: Decanoyl-[acp] + NADP+ <=> trans-Dec-2-enoyl-[acp] + NADPH + H+ (R04962, EC 1.3.1.10). Catalysed by enoyl-[acyl-carrier protein] reductase I: fabI.
17) Decanoyl-[acp] + Malonyl-[acyl-carrier protein] => 3-Oxododecanoyl-[acp]. Decanoyl-[acp] + Malonyl-[acyl-carrier protein] <=> 3-Oxododecanoyl-[acp] + CO2 + Acyl-carrier protein (R04963, EC 2.3.1.179, 2.3.1.41). Catalysed by 3-oxoacyl-[acyl-carrier-protein] synthase I: BN855_24640; 3-oxoacyl-[acyl-carrier-protein] synthase II: fabF.
18) 3-Oxododecanoyl-[acp] => (3R)-3-Hydroxydodecanoyl-[acyl-carrier protein]. (3R)-3-Hydroxydodecanoyl-[acyl-carrier protein] + NADP+ <=> 3-Oxododecanoyl-[acp] + NADPH + H+ (R04964, EC 1.1.1.100). Catalysed by 3-oxoacyl-[acyl-carrier protein] reductase: fabG.
19) (3R)-3-Hydroxydodecanoyl-[acyl-carrier protein] => trans-Dodec-2-enoyl-[acp]. (3R)-3-Hydroxydodecanoyl-[acyl-carrier protein] <=> trans-Dodec-2-enoyl-[acp] + H2O (R04965, EC 4.2.1.59). Catalysed by 3-hydroxyacyl-[acyl-carrier protein] dehydratase / trans-2-decenoyl-[acyl-carrier protein] isomerase: fabA; 3-hydroxyacyl-[acyl-carrier-protein] dehydratase: fabZ.
20) trans-Dodec-2-enoyl-[acp] => Dodecanoyl-[acyl-carrier protein]. Dodecanoyl-[acyl-carrier protein] + NAD+ <=> trans-Dodec-2-enoyl-[acp] + NADH + H+ (R04724, EC 1.3.1.9). Catalysed by enoyl-[acyl-carrier protein] reductase I: fabI. Alternatively: Dodecanoyl-[acyl-carrier protein] + NADP+ <=> trans-Dodec-2-enoyl-[acp] + NADPH + H+ (R04725, EC 1.3.1.10). Catalysed by enoyl-[acyl-carrier protein] reductase I: fabI.
21) Dodecanoyl-[acyl-carrier protein] + Malonyl-[acyl-carrier protein] => 3-Oxotetradecanoyl-[acp]. Dodecanoyl-[acyl-carrier protein] + Malonyl-[acyl-carrier protein] <=> 3-Oxotetradecanoyl-[acp] + CO2 + Acyl-carrier protein (R04726, EC 2.3.1.179, 2.3.1.41). Catalysed by 3-oxoacyl-[acyl-carrier-protein] synthase I: BN855_24640; 3-oxoacyl-[acyl-carrier-protein] synthase II: fabF.
22) 3-Oxotetradecanoyl-[acp] => (3R)-3-Hydroxytetradecanoyl-[acyl-carrier protein]. (3R)-3-Hydroxytetradecanoyl-[acyl-carrier protein] + NADP+ <=> 3-Oxotetradecanoyl-[acp] + NADPH + H+ (R04566, EC 1.1.1.100). Catalysed by 3-oxoacyl-[acyl-carrier protein] reductase: fabG.
23) (3R)-3-Hydroxytetradecanoyl-[acyl-carrier protein] => trans-Tetradec-2-enoyl-[acp]. (3R)-3-Hydroxytetradecanoyl-[acyl-carrier protein] <=> trans-Tetradec-2-enoyl-[acp] + H2O (R04568, EC 4.2.1.59). Catalysed by 3-hydroxyacyl-[acyl-carrier protein] dehydratase / trans-2-decenoyl-[acyl-carrier protein] isomerase: fabA; 3-hydroxyacyl-[acyl-carrier-protein] dehydratase: fabZ.
24) trans-Tetradec-2-enoyl-[acp] => Tetradecanoyl-[acp]. Tetradecanoyl-[acp] + NAD+ <=> trans-Tetradec-2-enoyl-[acp] + NADH + H+ (R04966, EC 1.3.1.9). Catalysed by enoyl-[acyl-carrier protein] reductase I: fabI. Alternatively: Tetradecanoyl-[acp] + NADP+ <=> trans-Tetradec-2-enoyl-[acp] + NADPH + H+ (R04967, EC 1.3.1.10). Catalysed by enoyl-[acyl-carrier protein] reductase I: fabI.
25) Tetradecanoyl-[acp] + Malonyl-[acyl-carrier protein] => 3-Oxohexadecanoyl-[acp]. Tetradecanoyl-[acp] + Malonyl-[acyl-carrier protein] <=> 3-Oxohexadecanoyl-[acp] + CO2 + Acyl-carrier protein (R04968, EC 2.3.1.179, 2.3.1.41). Catalysed by 3-oxoacyl-[acyl-carrier-protein] synthase I: BN855_24640; 3-oxoacyl-[acyl-carrier-protein] synthase II: fabF.
26) 3-Oxohexadecanoyl-[acp] => (3R)-3-Hydroxypalmitoyl-[acyl-carrier protein]. (3R)-3-Hydroxypalmitoyl-[acyl-carrier protein] + NADP+ <=> 3-Oxohexadecanoyl-[acp] + NADPH + H+ (R04543, EC 1.1.1.100). Catalysed by 3-oxoacyl-[acyl-carrier protein] reductase: fabG.
27) (3R)-3-Hydroxypalmitoyl-[acyl-carrier protein] => trans-Hexadec-2-enoyl-[acp]. (3R)-3-Hydroxypalmitoyl-[acyl-carrier protein] <=> trans-Hexadec-2-enoyl-[acp] + H2O (R04544, EC 4.2.1.59). Catalysed by 3-hydroxyacyl-[acyl-carrier protein] dehydratase / trans-2-decenoyl-[acyl-carrier protein] isomerase: fabA; 3-hydroxyacyl-[acyl-carrier-protein] dehydratase: fabZ.
28) trans-Hexadec-2-enoyl-[acp] => Hexadecanoyl-[acp]. Hexadecanoyl-[acp] + NAD+ <=> trans-Hexadec-2-enoyl-[acp] + NADH + H+ (R04969, EC 1.3.1.9). Catalysed by enoyl-[acyl-carrier protein] reductase I: fabI. Alternatively: Hexadecanoyl-[acp] + NADP+ <=> trans-Hexadec-2-enoyl-[acp] + NADPH + H+ (R04970, EC 1.3.1.10). Catalysed by enoyl-[acyl-carrier protein] reductase I: fabI.

beta-Oxidation (module M00087, complete in this genome):
1) Palmitoyl-CoA => trans-Hexadec-2-enoyl-CoA. Palmitoyl-CoA + FAD <=> trans-Hexadec-2-enoyl-CoA + FADH2 (R01279, EC 1.3.8.7, 1.3.99.-). Catalysed by acyl-CoA dehydrogenase: BN855_8370; acyl-CoA dehydrogenase: yafH (BN855_3000).
2) trans-Hexadec-2-enoyl-CoA <=> (S)-3-Hydroxyhexadecanoyl-CoA. (S)-3-Hydroxyhexadecanoyl-CoA <=> trans-Hexadec-2-enoyl-CoA + H2O (R04738, EC 4.2.1.17). Catalysed by 3-hydroxyacyl-CoA dehydrogenase / enoyl-CoA hydratase / 3-hydroxybutyryl-CoA epimerase: fadJ (BN855_24740); 3-hydroxyacyl-CoA dehydrogenase / enoyl-CoA hydratase / 3-hydroxybutyryl-CoA epimerase / enoyl-CoA isomerase: fadB (BN855_40540).
3) (S)-3-Hydroxyhexadecanoyl-CoA <=> 3-Oxopalmitoyl-CoA. (S)-3-Hydroxyhexadecanoyl-CoA + NAD+ <=> 3-Oxopalmitoyl-CoA + NADH + H+ (R04737, EC 1.1.1.35). Catalysed by 3-hydroxyacyl-CoA dehydrogenase / enoyl-CoA hydratase / 3-hydroxybutyryl-CoA epimerase: fadJ; 3-hydroxyacyl-CoA dehydrogenase / enoyl-CoA hydratase / 3-hydroxybutyryl-CoA epimerase / enoyl-CoA isomerase: fadB.
4) 3-Oxopalmitoyl-CoA <=> Tetradecanoyl-CoA + Acetyl-CoA. Tetradecanoyl-CoA + Acetyl-CoA <=> CoA + 3-Oxopalmitoyl-CoA (R03991, EC 2.3.1.16). Catalysed by acetyl-CoA acyltransferase: fadI (BN855_24750), fadA (BN855_40530).
5) Tetradecanoyl-CoA => trans-Tetradec-2-enoyl-CoA. Tetradecanoyl-CoA + FAD <=> trans-Tetradec-2-enoyl-CoA + FADH2 (R03990, EC 1.3.8.7, 1.3.99.-). Catalysed by acyl-CoA dehydrogenase: BN855_8370; acyl-CoA dehydrogenase: yafH.
6) trans-Tetradec-2-enoyl-CoA <=> (S)-3-Hydroxytetradecanoyl-CoA. (S)-3-Hydroxytetradecanoyl-CoA <=> trans-Tetradec-2-enoyl-CoA + H2O (R04740, EC 4.2.1.17). Catalysed by 3-hydroxyacyl-CoA dehydrogenase / enoyl-CoA hydratase / 3-hydroxybutyryl-CoA epimerase: fadJ; 3-hydroxyacyl-CoA dehydrogenase / enoyl-CoA hydratase / 3-hydroxybutyryl-CoA epimerase / enoyl-CoA isomerase: fadB.
7) (S)-3-Hydroxytetradecanoyl-CoA <=> 3-Oxotetradecanoyl-CoA. (S)-3-Hydroxytetradecanoyl-CoA + NAD+ <=> 3-Oxotetradecanoyl-CoA + NADH (R04739, EC 1.1.1.35). Catalysed by 3-hydroxyacyl-CoA dehydrogenase / enoyl-CoA hydratase / 3-hydroxybutyryl-CoA epimerase: fadJ; 3-hydroxyacyl-CoA dehydrogenase / enoyl-CoA hydratase / 3-hydroxybutyryl-CoA epimerase / enoyl-CoA isomerase: fadB.
8) 3-Oxotetradecanoyl-CoA <=> Lauroyl-CoA + Acetyl-CoA. Lauroyl-CoA + Acetyl-CoA <=> CoA + 3-Oxotetradecanoyl-CoA (R03858, EC 2.3.1.16). Catalysed by acetyl-CoA acyltransferase: fadI, fadA.
9) Lauroyl-CoA => 2-trans-Dodecenoyl-CoA. Lauroyl-CoA + FAD <=> 2-trans-Dodecenoyl-CoA + FADH2 (R03857, EC 1.3.8.7, 1.3.99.-). Catalysed by acyl-CoA dehydrogenase: BN855_8370; acyl-CoA dehydrogenase: yafH.
10) 2-trans-Dodecenoyl-CoA <=> (S)-3-Hydroxydodecanoyl-CoA. (S)-3-Hydroxydodecanoyl-CoA <=> 2-trans-Dodecenoyl-CoA + H2O (R04170, EC 4.2.1.17). Catalysed by 3-hydroxyacyl-CoA dehydrogenase / enoyl-CoA hydratase / 3-hydroxybutyryl-CoA epimerase: fadJ; 3-hydroxyacyl-CoA dehydrogenase / enoyl-CoA hydratase / 3-hydroxybutyryl-CoA epimerase / enoyl-CoA isomerase: fadB.
11) (S)-3-Hydroxydodecanoyl-CoA <=> 3-Oxododecanoyl-CoA. (S)-3-Hydroxydodecanoyl-CoA + NAD+ <=> 3-Oxododecanoyl-CoA + NADH + H+ (R04741, EC 1.1.1.35). Catalysed by 3-hydroxyacyl-CoA dehydrogenase / enoyl-CoA hydratase / 3-hydroxybutyryl-CoA epimerase: fadJ; 3-hydroxyacyl-CoA dehydrogenase / enoyl-CoA hydratase / 3-hydroxybutyryl-CoA epimerase / enoyl-CoA isomerase: fadB.
12) 3-Oxododecanoyl-CoA <=> Decanoyl-CoA + Acetyl-CoA. Decanoyl-CoA + Acetyl-CoA <=> CoA + 3-Oxododecanoyl-CoA (R04742, EC 2.3.1.16). Catalysed by acetyl-CoA acyltransferase: fadI, fadA.
13) Decanoyl-CoA => trans-Dec-2-enoyl-CoA. Decanoyl-CoA + FAD <=> trans-Dec-2-enoyl-CoA + FADH2 (R04754, EC 1.3.8.7, 1.3.99.-). Catalysed by acyl-CoA dehydrogenase: BN855_8370; acyl-CoA dehydrogenase: yafH.
14) trans-Dec-2-enoyl-CoA <=> (S)-Hydroxydecanoyl-CoA. (S)-Hydroxydecanoyl-CoA <=> trans-Dec-2-enoyl-CoA + H2O (R04744, EC 4.2.1.17). Catalysed by 3-hydroxyacyl-CoA dehydrogenase / enoyl-CoA hydratase / 3-hydroxybutyryl-CoA epimerase: fadJ; 3-hydroxyacyl-CoA dehydrogenase / enoyl-CoA hydratase / 3-hydroxybutyryl-CoA epimerase / enoyl-CoA isomerase: fadB.
15) (S)-Hydroxydecanoyl-CoA <=> 3-Oxodecanoyl-CoA. Reaction R04743. No gene is listed for this step.
16) 3-Oxodecanoyl-CoA <=> Octanoyl-CoA + Acetyl-CoA. Octanoyl-CoA + Acetyl-CoA <=> CoA + 3-Oxodecanoyl-CoA (R03778, EC 2.3.1.16). Catalysed by acetyl-CoA acyltransferase: fadI, fadA.
17) Octanoyl-CoA => trans-Oct-2-enoyl-CoA. Octanoyl-CoA + FAD <=> trans-Oct-2-enoyl-CoA + FADH2 (R03777, EC 1.3.8.7, 1.3.99.-). Catalysed by acyl-CoA dehydrogenase: BN855_8370; acyl-CoA dehydrogenase: yafH.
18) trans-Oct-2-enoyl-CoA <=> (S)-3-Hydroxyoctanoyl-CoA. (S)-3-Hydroxyoctanoyl-CoA <=> trans-Oct-2-enoyl-CoA + H2O (R04746, EC 4.2.1.17). Catalysed by 3-hydroxyacyl-CoA dehydrogenase / enoyl-CoA hydratase / 3-hydroxybutyryl-CoA epimerase: fadJ; 3-hydroxyacyl-CoA dehydrogenase / enoyl-CoA hydratase / 3-hydroxybutyryl-CoA epimerase / enoyl-CoA isomerase: fadB.
19) (S)-3-Hydroxyoctanoyl-CoA <=> 3-Oxooctanoyl-CoA. (S)-3-Hydroxyoctanoyl-CoA + NAD+ <=> 3-Oxooctanoyl-CoA + NADH + H+ (R04745, EC 1.1.1.35). Catalysed by 3-hydroxyacyl-CoA dehydrogenase / enoyl-CoA hydratase / 3-hydroxybutyryl-CoA epimerase: fadJ; 3-hydroxyacyl-CoA dehydrogenase / enoyl-CoA hydratase / 3-hydroxybutyryl-CoA epimerase / enoyl-CoA isomerase: fadB.
20) 3-Oxooctanoyl-CoA <=> Hexanoyl-CoA + Acetyl-CoA. Hexanoyl-CoA + Acetyl-CoA <=> CoA + 3-Oxooctanoyl-CoA (R04747, EC 2.3.1.16). Catalysed by acetyl-CoA acyltransferase: fadI, fadA.
21) Hexanoyl-CoA => trans-Hex-2-enoyl-CoA. Hexanoyl-CoA + FAD <=> trans-Hex-2-enoyl-CoA + FADH2 (R04751, EC 1.3.8.7, 1.3.99.-). Catalysed by acyl-CoA dehydrogenase: BN855_8370; acyl-CoA dehydrogenase: yafH.
22) trans-Hex-2-enoyl-CoA <=> (S)-Hydroxyhexanoyl-CoA. (S)-Hydroxyhexanoyl-CoA <=> trans-Hex-2-enoyl-CoA + H2O (R04749, EC 4.2.1.17). Catalysed by 3-hydroxyacyl-CoA dehydrogenase / enoyl-CoA hydratase / 3-hydroxybutyryl-CoA epimerase: fadJ; 3-hydroxyacyl-CoA dehydrogenase / enoyl-CoA hydratase / 3-hydroxybutyryl-CoA epimerase / enoyl-CoA isomerase: fadB.
23) (S)-Hydroxyhexanoyl-CoA <=> 3-Oxohexanoyl-CoA. (S)-Hydroxyhexanoyl-CoA + NAD+ <=> 3-Oxohexanoyl-CoA + NADH + H+ (R04748, EC 1.1.1.35). Catalysed by 3-hydroxyacyl-CoA dehydrogenase / enoyl-CoA hydratase / 3-hydroxybutyryl-CoA epimerase: fadJ; 3-hydroxyacyl-CoA dehydrogenase / enoyl-CoA hydratase / 3-hydroxybutyryl-CoA epimerase / enoyl-CoA isomerase: fadB.
24) 3-Oxohexanoyl-CoA <=> Butanoyl-CoA + Acetyl-CoA. Acetyl-CoA + Butanoyl-CoA <=> CoA + 3-Oxohexanoyl-CoA (R01177, EC 2.3.1.16, 2.3.1.9). Catalysed by acetyl-CoA C-acetyltransferase: BN855_30840; acetyl-CoA acyltransferase: fadI, fadA.
25) Butanoyl-CoA <=> Crotonoyl-CoA. Butanoyl-CoA + FAD <=> FADH2 + Crotonoyl-CoA (R01175, EC 1.3.8.7, 1.3.99.-). Catalysed by acyl-CoA dehydrogenase: BN855_8370; acyl-CoA dehydrogenase: yafH.
26) Crotonoyl-CoA <=> (S)-3-Hydroxybutanoyl-CoA. (S)-3-Hydroxybutanoyl-CoA <=> Crotonoyl-CoA + H2O (R03026, EC 4.2.1.17). Catalysed by 3-hydroxyacyl-CoA dehydrogenase / enoyl-CoA hydratase / 3-hydroxybutyryl-CoA epimerase: fadJ; 3-hydroxyacyl-CoA dehydrogenase / enoyl-CoA hydratase / 3-hydroxybutyryl-CoA epimerase / enoyl-CoA isomerase: fadB.
27) (S)-3-Hydroxybutanoyl-CoA <=> Acetoacetyl-CoA. (S)-3-Hydroxybutanoyl-CoA + NAD+ <=> Acetoacetyl-CoA + NADH + H+ (R01975, EC 1.1.1.35). Catalysed by 3-hydroxyacyl-CoA dehydrogenase / enoyl-CoA hydratase / 3-hydroxybutyryl-CoA epimerase: fadJ; 3-hydroxyacyl-CoA dehydrogenase / enoyl-CoA hydratase / 3-hydroxybutyryl-CoA epimerase / enoyl-CoA isomerase: fadB.
28) Acetoacetyl-CoA <=> Acetyl-CoA. 2 Acetyl-CoA <=> CoA + Acetoacetyl-CoA (R00238, EC 2.3.1.16, 2.3.1.9). Catalysed by acetyl-CoA C-acetyltransferase: BN855_30840; acetyl-CoA acyltransferase: fadI, fadA.

Fatty acid biosynthesis, initiation (module M00082, complete in this genome):
1) Acetyl-CoA => Malonyl-CoA. ATP + Acetyl-CoA + HCO3- <=> ADP + Orthophosphate + Malonyl-CoA (R00742, EC 6.4.1.2). Catalysed by acetyl-CoA carboxylase, biotin carboxylase subunit: accC (BN855_34580); acetyl-CoA carboxylase carboxyl transferase subunit alpha: accA (BN855_2480); acetyl-CoA carboxylase carboxyl transferase subunit beta: BN855_24520; acetyl-CoA carboxylase biotin carboxyl carrier protein: accB (BN855_34570).
2) Malonyl-CoA => Malonyl-[acyl-carrier protein]. Malonyl-CoA + Acyl-carrier protein <=> CoA + Malonyl-[acyl-carrier protein] (R01626, EC 2.3.1.39). Catalysed by [acyl-carrier-protein] S-malonyltransferase: fabD (BN855_11540).
3) From the substrate of step 1: Acetyl-CoA => Acetyl-[acyl-carrier protein]. Reaction R01624. No gene is listed for this step.
4) Acetyl-[acyl-carrier protein] + Malonyl-[acyl-carrier protein] => Acetoacetyl-[acp]. Reaction R04355 (BN855_24640, fabF), as in step 1 of module M00083.
* Alternative to steps 3-4: Acetyl-CoA + Malonyl-[acyl-carrier protein] => Acetoacetyl-[acp]. Acetyl-CoA + Malonyl-[acyl-carrier protein] <=> Acetoacetyl-[acp] + CoA + CO2 (R10707, EC 2.3.1.180). Catalysed by 3-oxoacyl-[acyl-carrier-protein] synthase III: BN855_11530.

Further reactions:
* Hexadecanoic acid => Palmitoyl-CoA. ATP + Hexadecanoic acid + CoA <=> AMP + Palmitoyl-CoA + Diphosphate (R01280, EC 6.2.1.3). Catalysed by long-chain-fatty-acid---CoA ligase: BN855_18760.
* Hexadecanoyl-[acp] => 3-Oxostearoyl-[acp]. Hexadecanoyl-[acp] + Malonyl-[acyl-carrier protein] <=> 3-Oxostearoyl-[acp] + Acyl-carrier protein + CO2 (R07762, EC 2.3.1.179, 2.3.1.41). Catalysed by 3-oxoacyl-[acyl-carrier-protein] synthase I: BN855_24640; 3-oxoacyl-[acyl-carrier-protein] synthase II: fabF.
* 3-Oxostearoyl-[acp] => (3R)-3-Hydroxyoctadecanoyl-[acyl-carrier protein]. 3-Oxostearoyl-[acp] + NADPH + H+ <=> (3R)-3-Hydroxyoctadecanoyl-[acyl-carrier protein] + NADP+ (R07763, EC 1.1.1.100). Catalysed by 3-oxoacyl-[acyl-carrier protein] reductase: fabG.
* (3R)-3-Hydroxyoctadecanoyl-[acyl-carrier protein] => (2E)-Octadecenoyl-[acp]. (3R)-3-Hydroxyoctadecanoyl-[acyl-carrier protein] <=> (2E)-Octadecenoyl-[acp] + H2O (R07764, EC 2.3.1.-, 4.2.1.-). Catalysed by 3-hydroxyacyl-[acyl-carrier-protein] dehydratase: fabZ.
* (2E)-Octadecenoyl-[acp] => Octadecanoyl-[acyl-carrier protein]. (2E)-Octadecenoyl-[acp] + NADH + H+ <=> Octadecanoyl-[acyl-carrier protein] + NAD+ (R07765, EC 1.3.1.9). Catalysed by enoyl-[acyl-carrier protein] reductase I: fabI.

Modules complete in this genome:
* beta-Oxidation, acyl-CoA synthesis (M00086)
* Fatty acid biosynthesis, initiation (M00082)
* Fatty acid biosynthesis, elongation (M00083)
* beta-Oxidation (M00087)
